One subsystem of Path2Models BMID000000142727, a genome-scale metabolic model of Streptococcus thermophilus JIM 8232: 5 reactions and 5 genes.
The model assigns no subsystems; reactions are grouped by the KEGG pathway of their KEGG reaction, so a group may be only a fragment of its pathway. Arrows are two-way because the pipeline did not curate directions.

reaction | equation | compartment | EC | gene rule | PMID
ATP:thiamine-diphosphate phosphotransferase | Thiamin triphosphate + ADP <=> ATP + Thiamine diphosphate | intracellular | 2.7.4.15, 2.7.6.2 | STH8232_2065 | -
ATP:thiamine diphosphotransferase | H(+) + AMP + Thiamine diphosphate <=> ATP + Thiamine | intracellular | 2.7.6.2 | STH8232_2065 | -
Thiamin-triphosphate phosphohydrolase | Thiamin triphosphate + H2O <=> H(+) + Thiamine diphosphate + phosphate | intracellular | 3.6.1.28 | STH8232_2065 | -
L-cysteine:[ThiI] sulfurtransferase | L-cysteine zwitterion + [Enzyme]-cysteine <=> L-alanine zwitterion + [Enzyme]-S-sulfanylcysteine | intracellular | 2.8.1.7 | STH8232_0256 or STH8232_0514 or STH8232_1687 | -
R07461 | [Enzyme]-S-sulfanylcysteine + C15813 <=> C15814 | intracellular | - | STH8232_0515 | -

Subsystem: Thiamine metabolism